Phospholipid Biosynthesis CL(14:0/16:1(9Z)/14:0/18:1(9Z)) (SMP0647265)

Organism: Tannerella forsythia
Category: Metabolite Pathway / Metabolic
Propagated by homology from SMP0001056

Description
Phospholipids are membrane components in E. coli. The major phospholipids of E. coli are phosphatidylethanolamine, phosphatidylglycerol, and cardiolipin. All phospholipids contain sn-glycerol-3-phosphate esterified with fatty acids at the sn-1 and sn-2 positions. The reaction starts from a glycerone phosphate (dihydroxyacetone phosphate) produced in glycolysis. The glycerone phosphate is transformed into an sn-glycerol 3-phosphate (glycerol 3 phosphate) by NADPH-driven glycerol-3-phosphate dehydrogenase. sn-Glycerol 3-phosphate is transformed to a 1-acyl-sn-glycerol 3-phosphate (lysophosphatidic acid). This can be achieved by an sn-glycerol-3-phosphate acyltransferase that interacts either with a long-chain acyl-CoA or with an acyl-[acp]. The 1-acyl-sn-glycerol 3-phosphate is transformed into a 1,2-diacyl-sn-glycerol 3-phosphate (phosphatidic acid) through a 1-acylglycerol-3-phosphate O-acyltransferase. This compound is then converted into a CPD-diacylglycerol through a CTP phosphatidate cytididyltransferase. CPD-diacylglycerol can be transformed either into an L-1-phosphatidylserine or an L-1-phosphatidylglycerol-phosphate through a phosphatidylserine synthase or a phosphatidylglycerophosphate synthase, respectively. The L-1-phosphatidylserine transforms into L-1-phosphatidylethanolamine through a phosphatidylserine decarboxylase. On the other hand, L-1-phosphatidylglycerol-phosphate gets transformed into an L-1-phosphatidyl-glycerol through a phosphatidylglycerophosphatase. These 2 products combine to produce a cardiolipin and an ethanolamine. The L-1 phosphatidyl-glycerol can also interact with cardiolipin synthase resulting in a glycerol and a cardiolipin.

Reactions among these elements
1. PG(14:0/18:1(9Z)) + PG(14:0/16:1(9Z)) => Glycerol + CL(14:0/16:1(9Z)/14:0/18:1(9Z)); enzyme: cardiolipin synthase
2. LysoPA(14:0/0:0) + Palmitoleyl-CoA => Coenzyme A + PA(14:0/16:1(9Z)); enzyme: 1-Acyl-sn-glycerol-3-phosphate acyltransferase
3. PA(14:0/16:1(9Z)) + Hydrogen Ion + Cytidine triphosphate => Pyrophosphate + CDP-DG(14:0/16:1(9Z)); enzyme: Phosphatidate cytidylyltransferase

Proteins
Glycerol-3-phosphate dehydrogenase; 1-acyl-sn-glycerol-3-phosphate acyltransferase; Phosphatidate cytidylyltransferase; Thioredoxin; 1,4-alpha-glucan branching enzyme GlgB; Cardiolipin synthase; Pyruvate dehydrogenase

Genes in the diagram
gpsA, CLI86_02980, EII41_05360, cdsA, EII40_08765, EII41_12030, EII40_11420, EII41_09270, glgB, cls

Metabolites
acyl-[acp] ; a holo-[acyl-carrier protein]; Antigen; Carbon dioxide; CDP-DG(14:0/16:1(9Z)); CDP-DG(14:0/18:1(9Z)); CL(14:0/16:1(9Z)/14:0/18:1(9Z)); Coenzyme A; Cytidine monophosphate; Cytidine triphosphate; Dihydroxyacetone phosphate; Ethanolamine; Glycerol; Glycerol 3-phosphate; Hydrogen Ion; L-Serine; LysoPA(14:0/0:0); NADP; NADPH; PA(14:0/16:1(9Z)); Palmitoleyl-CoA; PE(14:0/16:1(9Z)); PG(14:0/16:1(9Z)); PG(14:0/18:1(9Z)); PGP(14:0/18:1(9Z)); Phosphate; Protein; PS(14:0/16:1(9Z)); Pyrophosphate; Tetradecanoyl-CoA ; Thioredoxin; Water